One subsystem of Model Exported from COBRA Toolbox (egreen18/LrGG_GEM), a genome-scale metabolic model of an organism or community that the file does not name: 4 reactions and 2 genes.
The model file names no subsystems; reactions are grouped by the subsystem or pathway that their identifiers have in BiGG, VMH, KEGG or MetaCyc, so a group may be only a fragment of its pathway.

1. 4 hydroxyphenylacetate 3 monooxygenase FADH2, EC 1.14.14.9
   O2 + 4-Hydroxyphenylacetate + FADH2 => H2O + 3-4-Dihydroxyphenylacetate + FAD  (cytosol)

2. 3 4 dihydroxyphenylacetate 2 3 dioxygenase, EC 1.13.11.15
   O2 + 3-4-Dihydroxyphenylacetate => H+ + 2-Hydroxy-5-carboxymethylmuconate-Semialdehyde  (cytosol)

3. 4 carboxy 2 hydroxymuconate 6 semialdehyde dehydrogenase, EC 1.2.1.60
   H2O + NAD+ + 2-Hydroxy-5-carboxymethylmuconate-Semialdehyde => 2 H+ + NADH + 5-Carboxymethyl-2-hydroxymuconate  (cytosol)
   Genes: COBRAProtein166 [lcl_NC_013198_1_prot_WP_005688039_1_198]

4. 5 carboxy 2 oxohept 3 enedioate decarboxylation
   H+ + 5-Carboxy-2-oxohept-3-enedioate => 2-Hydroxyhepta-2-4-dienedioate + CO2  (cytosol)
   Genes: COBRAProtein375 [lcl_NC_013198_1_prot_WP_005687502_1_1394]

Genes: COBRAProtein166, COBRAProtein375

Subsystem: 4 hydroxyphenylacetate catabolism